Lysine biosynthesis in Streptococcus sp. HSISS2
Subsystem of 1316411.3 (emmamglass/Bacterial_Pathogens_GENRE_Database), a genome-scale metabolic model of Streptococcus sp. HSISS2. It holds 11 reactions and 17 genes.
The model file names no subsystems; reactions are grouped by the subsystem or pathway that their identifiers have in BiGG, VMH, KEGG or MetaCyc, so a group may be only a fragment of its pathway.
Gene identifiers with a prefix, such as eac:EAL2_c09840, appear to be sequence matches in KEGG and can belong to other species.

1. 2-Aminoadipic Aminotransferase (rxn17384_c), EC 2.6.1.39
   2-Oxoglutarate + L-2-Aminoadipate <-> 2-Oxoadipate + L-Glutamate  (cytosol)
   Genes: eac:EAL2_c09840 or cbv:U729_3043

2. Acetyl-L,L-diaminopimelate aminotransferase (rxn03086_c), EC 2.6.1.-
   N-acetyl-LL-2,6-diaminopimelate + 2-Oxoglutarate <-> L-2-Acetamido-6-oxopimelate + L-Glutamate  (cytosol)
   Genes: stj:SALIVA_0036 or seqi:A6J79_03105

3. N-Succinyl-L-2,6-Diaminoheptanedioate:2-Oxoglutarate Amino-Transferase (rxn03087_c), EC 2.6.1.17
   2-Oxoglutarate + N-Succinyl-L-2,6-diaminopimelate <-> L-Glutamate + N-Succinyl-L-2-amino-6-oxopimelate  (cytosol)
   Genes: stf:Ssal_01696

4. Succinyl-Coa:2,3,4,5-Tetrahydropyridine-2,6-Dicarboxylate N-Succinyltransferase (rxn03031_c), EC 2.3.1.117
   H2O + Succinyl-CoA + tetrahydrodipicolinate <-> N-Succinyl-L-2-amino-6-oxopimelate + CoA  (cytosol)
   Genes: stj:SALIVA_1907

5. N-Succinyl-LL-2,6-diaminoheptanedioate amidohydrolase (rxn01973_c), EC 3.5.1.18
   N-Succinyl-L-2,6-diaminopimelate + H2O <-> LL-2,6-Diaminopimelate + Succinate  (cytosol)
   Genes: seqi:A6J79_04400 or stc:str1127 or stf:Ssal_01888 or ssr:SALIVB_0305

6. N6-Acetyl-LL-2,6-diaminoheptanedioate amidohydrolase (rxn01972_c), EC 3.5.1.47
   N-acetyl-LL-2,6-diaminopimelate + H2O <-> LL-2,6-Diaminopimelate + Acetate  (cytosol)
   Genes: ssah:HSISS4_01738 or stc:str1838

7. LL-2,6-Diaminoheptanedioate 2-epimerase (rxn01974_c), EC 5.1.1.7
   LL-2,6-Diaminopimelate <-> meso-2,6-Diaminopimelate  (cytosol)

8. DAP-decarboxylase (rxn27788_c), EC 4.1.1.20
   meso-2,6-Diaminopimelate + H+ -> CO2 + L-Lysine  (cytosol)
   Genes: strs:SSAL8618_01590

9. UDP-N-acetylmuramoyl-L-alanyl-D-glutamyl-meso-2,6-diaminopimeloyl-D-alanyl-D-alanine synthetase (rxn13914_c), EC 6.3.2.10, 6.3.2.15
   Ala-Ala + UDP-N-acetylmuramoyl-L-alanyl-D-gamma-glutamyl-meso-2-6-diaminopimelate + ATP <-> ADP + Phosphate + H+ + UDP-N-acetylmuramoyl-L-alanyl-D-glutamyl-6-carboxy-L-lysyl-D-alanyl- D-alanine  (cytosol)
   Genes: stj:SALIVA_1630 or seqi:A6J79_00530 or halk:CUU95_12670

10. (S)-2,3,4,5-tetrahydropyridine-2,6-dicarboxylate:NAD(P)+ oxidoreductase (rxn27816_c), EC 1.3.1.26
   tetrahydrodipicolinate + NAD <-> Dihydrodipicolinate + NADH + H+  (cytosol)
   Genes: stf:Ssal_01774

11. (S)-2,3,4,5-tetrahydropyridine-2,6-dicarboxylate:NAD(P)+ oxidoreductase (rxn27815_c), EC 1.3.1.26
   NADP + tetrahydrodipicolinate <-> NADPH + H+ + Dihydrodipicolinate  (cytosol)
   Genes: stf:Ssal_01774